# Cardiolipin Biosynthesis CL(8:0/17:0/21:0/24:0) (SMP0224072)

Organism: Homo sapiens
Category: Metabolite Pathway / Metabolic

## Description
Cardiolipin (CL) is an important component of the inner mitochondrial membrane where it constitutes about 20% of the total lipid composition. It is essential for the optimal function of numerous enzymes that are involved in mitochondrial energy metabolism (Wikipedia). Cardiolipin biosynthesis occurs mainly in the mitochondria, but there also exists an alternative synthesis route for CDP-diacylglycerol that takes place in the endoplasmic reticulum. This second route may supplement this pathway. All membrane-localized enzymes are coloured dark green in the image. First, dihydroxyacetone phosphate (or glycerone phosphate) from glycolysis is used by the cytosolic enzyme glycerol-3-phosphate dehydrogenase [NAD(+)] to synthesize sn-glycerol 3-phosphate. Second, the mitochondrial outer membrane enzyme glycerol-3-phosphate acyltransferase esterifies an acyl-group to the sn-1 position of sn-glycerol 3-phosphate to form 1-acyl-sn-glycerol 3-phosphate (lysophosphatidic acid or LPA). Third, the enzyme 1-acyl-sn-glycerol-3-phosphate acyltransferase converts LPA into phosphatidic acid (PA or 1,2-diacyl-sn-glycerol 3-phosphate) by esterifying an acyl-group to the sn-2 position of the glycerol backbone. PA is then transferred to the inner mitochondrial membrane to continue cardiolipin synthesis. Fourth, magnesium-dependent phosphatidate cytidylyltransferase catalyzes the conversion of PA into CDP-diacylglycerol. Fifth, CDP-diacylglycerol--glycerol-3-phosphate 3-phosphatidyltransferase synthesizes phosphatidylglycerophosphate (PGP). Sixth, phosphatidylglycerophosphatase and protein-tyrosine phosphatase dephosphorylates PGP to form phosphatidylglycerol (PG). Last, cardiolipin synthase catalyzes the synthesis of cardiolipin by transferring a phosphatidyl group from a second CDP-diacylglycerol to PG. It requires a divalent metal cation cofactor.

## References
PMID 16678169, PMID 21173190, PMID 22409430, PMID 16460752, PMID 24549054, PMID 7772607, PMID 14702039, PMID 17974005